Vitamin B12 metabolism in Neisseria sicca C2010005502
Subsystem of AGORA2 Neisseria sicca C2010005502, a genome-scale metabolic model of Neisseria sicca C2010005502, version 2.01. It holds 11 reactions and 3 genes.
Reactions are grouped by the subsystem they have in other AGORA2 strains.

reaction | equation | compartment | EC | gene rule | PMID
Cobinamide adenyltransferase | ATP + Cobinamide + proton ⇌ Adenosyl cobinamide + triphosphate(5-) | cytoplasm | 2.5.1.17 | DBZ16_RS05390 | -
Adenosyl cobinamide kinase | Adenosyl cobinamide + ATP → Adenosyl cobinamide phosphate + ADP + proton | cytoplasm | 2.7.1.156 | - | -
Adenosyl cobinamide phosphate guanyltransferase | Adenosyl cobinamide phosphate + GTP + proton → Adenosine-GDP-cobinamide + Diphosphate | cytoplasm | 2.7.1.156 | - | -
Adenosylcobalamin 5-phosphate synthase | Adenosine-GDP-cobinamide + N1-(alpha-D-ribosyl)-5,6-dimethylbenzimidazole → Adenosylcobalamin + GMP + proton | cytoplasm | 3.1.3.73 | - | -
Oxygen Independent coproporphyrinogen-III oxidase | 2 S-Adenosyl-L-methionine + Coproporphyrinogen III → 2 Carbon dioxide + 2 5-Deoxyadenosine + 2 L-methionine + Protoporphyrinogen IX | cytoplasm | 1.3.99.22 | DBZ16_RS05245 | -
cob(I)yrinic acid a,c-diamide adenosyltransferase | ATP + Cob(I)yrinate a,c diamide + proton → Adenosyl cobyrinate diamide + triphosphate(5-) | cytoplasm | 2.5.1.17 | DBZ16_RS05390 | -
alpha-ribazole 5-phosphate phosphatase | N1-(5-Phospho-alpha-D-ribosyl)-5,6-dimethylbenzimidazole + Water → hydrogenphosphate + N1-(alpha-D-ribosyl)-5,6-dimethylbenzimidazole | cytoplasm | 3.1.3.- | - | -
S adenosyl L methionine uroporphyrinogen III C methyltransferase | S-Adenosyl-L-methionine + Uroporphyrinogen III ⇌ S-Adenosyl-L-homocysteine + proton + Precorrin 1 | cytoplasm | - | DBZ16_RS04240 | -
S adenosyl L methionine precorrin 1 C methyltransferase | S-Adenosyl-L-methionine + Precorrin 1 ⇌ S-Adenosyl-L-homocysteine + dihydrosirohydrochlorin | cytoplasm | - | DBZ16_RS04240 | -
sirohydrochlorin dehydrogenase (NAD) | dihydrosirohydrochlorin + Nicotinamide adenine dinucleotide → proton + Nicotinamide adenine dinucleotide - reduced + sirohydrochlorin | cytoplasm | 1.3.1.76, 2.1.1.107 | - | -
sirohydrochlorin ferrochelatase | Fe2+ + sirohydrochlorin → 3 proton + Siroheme | cytoplasm | 2.1.1.107, 1.3.1.76, 4.99.1.4 | DBZ16_RS04240 | -